Glycine, serine, alanine, and threonine metabolism in Listeria monocytogenes serotype 7 SLCC 2482
Subsystem of AGORA 1.03 Listeria monocytogenes serotype 7 SLCC 2482, a genome-scale metabolic model of Listeria monocytogenes serotype 7 SLCC 2482. It holds 19 reactions and 20 genes.

1. L-2-amino-3-oxobutanoate decarboxylation (spontaneous) (AOBUTDs), EC 1.1.1.381
   L-2-amino-3-oxobutanoic acid + proton -> ammonioacetone + carbon dioxide  (cytosol)

2. aspartate kinase, irreversible (ASPKi)
   L-aspartate(1-) + ATP -> 4-Phospho-L-aspartate + ADP  (cytosol)
   Genes: 863767.5.peg.1283 or 863767.5.peg.1494 or 863767.5.peg.2381

3. aspartate-semialdehyde dehydrogenase (ASAD), EC 1.2.1.11
   L-Aspartate 4-semialdehyde + Nicotinamide adenine dinucleotide phosphate + hydrogenphosphate <-> 4-Phospho-L-aspartate + proton + Nicotinamide adenine dinucleotide phosphate - reduced  (cytosol)
   Genes: 863767.5.peg.1495

4. glycerate dehydrogenase (GLYD)
   proton + 3-hydroxypyruvate + Nicotinamide adenine dinucleotide - reduced <-> D-glycerate + Nicotinamide adenine dinucleotide  (cytosol)
   Genes: 863767.5.peg.88

5. Glycerate dehydrogenase (NADP) (GLYDy)
   proton + 3-hydroxypyruvate + Nicotinamide adenine dinucleotide phosphate - reduced <-> D-glycerate + Nicotinamide adenine dinucleotide phosphate  (cytosol)
   Genes: 863767.5.peg.88

6. homoserine dehydrogenase (NADH) (HSDx)
   L-homoserine + Nicotinamide adenine dinucleotide <-> L-Aspartate 4-semialdehyde + proton + Nicotinamide adenine dinucleotide - reduced  (cytosol)
   Genes: 863767.5.peg.2558

7. homoserine dehydrogenase (NADPH) (HSDy), EC 1.1.1.3
   L-homoserine + Nicotinamide adenine dinucleotide phosphate <-> L-Aspartate 4-semialdehyde + proton + Nicotinamide adenine dinucleotide phosphate - reduced  (cytosol)
   Genes: 863767.5.peg.2558

8. homoserine kinase (HSK), EC 2.7.1.39
   ATP + L-homoserine -> ADP + proton + O-phosphonato-L-homoserine(2-)  (cytosol)
   Genes: 863767.5.peg.192 or 863767.5.peg.2556

9. Threonine Synthase (THRS), EC 4.2.3.1
   Water + O-phosphonato-L-homoserine(2-) -> hydrogenphosphate + L-threonine  (cytosol)
   Genes: 863767.5.peg.2557

10. Threonine aldolase (THRAi)
   L-threonine -> acetaldehyde + Glycine  (cytosol)
   Genes: 863767.5.peg.318

11. glycine-cleavage complex (GCCa), EC 1.4.4.2
   Glycine + proton + Lipoylprotein -> S-Aminomethyldihydrolipoylprotein + carbon dioxide  (cytosol)
   Genes: 863767.5.peg.1406 or 863767.5.peg.1407

12. glycine cleavage complex (GCCb), EC 2.1.2.10
   S-Aminomethyldihydrolipoylprotein + 5,6,7,8-Tetrahydrofolate -> Dihydrolipolprotein + 5,10-Methylenetetrahydrofolate + Ammonium  (cytosol)
   Genes: 863767.5.peg.2433 and 863767.5.peg.1405

13. glycine-cleavage complex (GCCc), EC 1.8.1.4
   Dihydrolipolprotein + Nicotinamide adenine dinucleotide -> proton + Lipoylprotein + Nicotinamide adenine dinucleotide - reduced  (cytosol)
   Genes: (863767.5.peg.2433 and 863767.5.peg.1406 and 863767.5.peg.1407) or (863767.5.peg.2433)

14. Glycine Hydroxymethyltransferase, Reversible (GHMT2r), EC 2.1.2.1
   L-serine + 5,6,7,8-Tetrahydrofolate <-> Glycine + Water + 5,10-Methylenetetrahydrofolate  (cytosol)
   Genes: 863767.5.peg.2550

15. L-Threonine Deaminase (THRD_L), EC 4.3.1.19
   L-threonine -> 2-Oxobutanoate + Ammonium  (cytosol)
   Genes: 1639.166.peg.2104

16. 3-Phospho-D-glycerateNAD+ 2-oxidoreductase (PGCDr)
   3-Phospho-D-glycerate + Nicotinamide adenine dinucleotide <-> 3-phosphonatooxypyruvate(3-) + proton + Nicotinamide adenine dinucleotide - reduced  (cytosol)
   Genes: 863767.5.peg.1751 or 863767.5.peg.2851

17. Phosphoserine Transaminase (PSERT), EC 2.6.1.52
   3-phosphonatooxypyruvate(3-) + L-glutamate(1-) -> 2-Oxoglutarate + O-Phospho-L-serine  (cytosol)
   Genes: 863767.5.peg.2852

18. Phosphoserine Phosphatase (L-Serine) (PSP_L), EC 3.1.3.3
   Water + O-Phospho-L-serine -> hydrogenphosphate + L-serine  (cytosol)
   Genes: 863767.5.peg.944

19. phosphoserine phosphatase (d_Serine) (PSP_D), EC 3.1.3.3
   Water + D-O-Phosphoserine -> hydrogenphosphate + D-serine  (cytosol)
   Genes: 863767.5.peg.944